Photobacterium profundum SS9 (ModelSEED/ProjectNotebooks): Nicotinate and nicotinamide metabolism
Organism: Photobacterium profundum SS9
14 reactions and 18 genes.
The model file names no subsystems; reactions are grouped by the subsystem or pathway that their identifiers have in BiGG, VMH, KEGG or MetaCyc, so a group may be only a fragment of its pathway.

- O2 + L-Aspartate -> H2O2 + Iminoaspartate + H+ in the cytosol. L-aspartate oxidase (EC 1.4.3.16), encoded by peg_5322.
- Glycerone-phosphate + Iminoaspartate -> Phosphate + 2 H2O + H+ + Quinolinate in the cytosol. quinolinate synthase (EC 2.5.1.72), encoded by peg_4821.
- PRPP + 2 H+ + Quinolinate -> Nicotinate ribonucleotide + PPi + CO2 in the cytosol. Nicotinate-nucleotide:pyrophosphate phosphoribosyltransferase (EC 2.4.2.19), encoded by peg_5415.
- Nicotinate ribonucleotide + PPi <-> Niacin + PRPP + H+ in the cytosol. Nicotinate D-ribonucleotide:pyrophosphate phosphoribosyltransferase (EC 2.4.2.11), encoded by peg_4028.
- Phosphate + Nicotinate D-ribonucleoside <-> Niacin + Ribose 1-phosphate in the cytosol. Nicotinate D-ribonucleoside:orthophosphate ribosyltransferase (EC 2.4.2.1), encoded by peg_63 or peg_2861.
- Phosphate + N-Ribosylnicotinamide <-> Ribose 1-phosphate + Nicotinamide in the cytosol. N-Ribosylnicotinamide:orthophosphate ribosyltransferase (EC 2.4.2.1), encoded by peg_3686 or peg_63 or peg_2861.
- H2O + Nicotinamide -> NH3 + Niacin in the cytosol. Nicotinamide amidohydrolase (EC 3.5.1.19, 3.5.1.4), encoded by peg_5639.
- ATP + Nicotinate ribonucleotide <-> Deamido-NAD + PPi in the cytosol. ATP:nicotinamide-nucleotide adenylyltransferase (EC 2.7.7.1, 2.7.7.18), encoded by peg_978.
- NH3 + Deamido-NAD + ATP -> AMP + NAD + PPi in the cytosol. Deamino-NAD+:ammonia ligase (AMP-forming) (EC 6.3.1.5, 6.3.5.1), encoded by peg_977.
- H2O + Nicotinate ribonucleotide -> Phosphate + Nicotinate D-ribonucleoside + H+ in the cytosol. Nicotinate D-ribonucleotide phosphohydrolase (EC 3.1.3.5), encoded by peg_5101 or peg_2014 or peg_1327 or peg_963.
- Nicotinamide ribonucleotide + H2O -> Phosphate + H+ + N-Ribosylnicotinamide in the cytosol. Nicotinamide ribonucleotide phosphohydrolase (EC 3.1.3.5), encoded by peg_5101 or peg_2014 or peg_1327 or peg_963.
- Nicotinamide ribonucleotide + ATP <-> NAD + PPi in the cytosol. ATP:nicotinamide-nucleotide adenylyltransferase (EC 2.7.7.1, 2.7.7.18), encoded by peg_978.
- NAD + ATP <-> NADP + ADP in the cytosol. ATP:NAD+ 2'-phosphotransferase (EC 2.7.1.23), encoded by peg_2926.
- NADPH + NAD <-> NADH + NADP in the cytosol. NADPH:NAD+ oxidoreductase (B-specific) (EC 1.6.1.1, 1.6.1.2, 1.6.1.3), encoded by peg_969 or peg_5653 or peg_968.

Genes: peg_5639, peg_3686, peg_63, peg_2861, peg_5322, peg_4821, peg_4028, peg_5101, peg_2014, peg_1327, peg_963, peg_978, peg_977, peg_5415, peg_2926, peg_969, peg_5653, peg_968